SRR9219961.asm1 (Gibbons-Lab/2021_microbiome_course_data): Propanoate metabolism
Organism: an organism or community that the file does not name
4 reactions and 2 genes.
The model file names no subsystems; reactions are grouped by the subsystem or pathway that their identifiers have in BiGG, VMH, KEGG or MetaCyc, so a group may be only a fragment of its pathway.

- ATP + Propionate (n-C3:0) <-> Propionyladenylate + Diphosphate in the cytosol. APAT_1, encoded by k141_169_54.
- CoA + Propionyladenylate <-> AMP + Propanoyl-CoA in the cytosol. PACPT_1, encoded by k141_169_54.
- ATP + Bicarbonate + Propanoyl-CoA -> ADP + H+ + (S)-Methylmalonyl-CoA + Phosphate in the cytosol. Propionyl-CoA carboxylase (EC 6.4.1.3), encoded by k141_69_34. Rhea 23720, 23721; KEGG R01859; MetaNetX MNXR103100.
- CoA + (S)-Methylmalonate semialdehyde + NAD+ -> CO2 + NADH + Propanoyl-CoA in the cytosol. (S)-Methylmalonate semialdehyde:NAD+ oxidoreductase (CoA-propanoylating) (EC 1.2.1.27), no gene assigned. Rhea 31047, 31048; KEGG R00935; MetaNetX MNXR101666.